Glyoxylate Metabolism in Staphylococcus lugdunensis HKU09 01
Subsystem of EMBL GEMs Staphylococcus lugdunensis HKU09 01, a genome-scale metabolic model of Staphylococcus lugdunensis HKU09 01. It holds 3 reactions and 4 genes.
The model file names no subsystems; reactions are grouped by the subsystem or pathway that their identifiers have in BiGG, VMH, KEGG or MetaCyc, so a group may be only a fragment of its pathway.

- ATP + (R)-Glycerate => 3-Phospho-D-glycerate + ADP + H+ in the cytosol. Glycerate kinase (EC 2.7.1.31), encoded by WP_002478690.1 or WP_002479348.1.
- Glyoxylate + H+ + Nicotinamide adenine dinucleotide - reduced => Glycolate + Nicotinamide adenine dinucleotide in the cytosol. Glycolate dehydrogenase (NAD) (EC 1.1.1.79), encoded by WP_002478469.1 or WP_012990803.1.
- Glyoxylate + H+ + Nicotinamide adenine dinucleotide phosphate - reduced => Glycolate + Nicotinamide adenine dinucleotide phosphate in the cytosol. Glycolate dehydrogenase (NADP) (EC 1.1.1.79), encoded by WP_002478469.1 or WP_012990803.1.

Genes: WP_002478690.1, WP_002479348.1, WP_002478469.1, WP_012990803.1